1796616.0 (lanl/friendlyNets): Phenylalanine, tyrosine and tryptophan biosynthesis
Organism: Blautia pseudococcoides
22 reactions and 21 genes.
The model file names no subsystems; reactions are grouped by the subsystem or pathway that their identifiers have in BiGG, VMH, KEGG or MetaCyc, so a group may be only a fragment of its pathway.

reaction | equation | compartment | EC | gene rule | PMID
ATP:shikimate 3-phosphotransferase | Shikimate + ATP => 3-phosphoshikimate + ADP + H+ | cytosol | 2.7.1.71 | QQQ91207.1 or QQQ94286.1 | -
Phosphoenolpyruvate:3-phosphoshikimate 5-O-(1-carboxyvinyl)-transferase | Phosphoenolpyruvate + 3-phosphoshikimate <=> Phosphate + 5-O--1-Carboxyvinyl-3-phosphoshikimate | cytosol | 2.5.1.19 | QQQ93268.1 | -
5-O-(1-Carboxyvinyl)-3-phosphoshikimate phosphate-lyase (chorismate-forming) | 5-O--1-Carboxyvinyl-3-phosphoshikimate => Phosphate + Chorismate | cytosol | 4.2.3.5 | QQQ95499.1 | -
Chorismate pyruvate-lyase (amino-accepting) | Chorismate + L-Glutamine => Anthranilate + Pyruvate + L-Glutamate + H+ | cytosol | 4.1.3.27 | QQQ92891.1 | -
N-(5-Phospho-D-ribosyl)anthranilate:pyrophosphate phosphoribosyl-transferase | Anthranilate + PRPP => PPi + H+ + N-5-phosphoribosyl-anthranilate | cytosol | 2.4.2.18 | QQQ92892.1 | -
N-(5-Phospho-beta-D-ribosyl)anthranilate ketol-isomerase | N-5-phosphoribosyl-anthranilate <=> 1-(2-carboxyphenylamino)-1-deoxyribulose 5-phosphate | cytosol | 5.3.1.24 | QQQ92894.1 | -
1-(2-Carboxyphenylamino)-1-deoxy-D-ribulose-5-phosphate carboxy-lyase(cyclizing) | H+ + 1-(2-carboxyphenylamino)-1-deoxyribulose 5-phosphate => H2O + CO2 + Indoleglycerol phosphate | cytosol | 4.1.1.48 | QQQ92893.1 | -
(1S,2R)-1-C-(indol-3-yl)glycerol 3-phosphate D-glyceraldehyde-3-phosphate-lyase | Indoleglycerol phosphate <=> Glyceraldehyde3-phosphate + indol | cytosol | 4.1.2.8, 4.2.1.20 | QQQ92895.1 and QQQ92896.1 | -
L-serine hydro-lyase (adding indole; L-tryptophan-forming) | L-Serine + indol => L-Tryptophan + H2O | cytosol | 4.2.1.122, 4.2.1.20 | QQQ92895.1 and QQQ92896.1 | -
Chorismate pyruvatemutase | Chorismate => Prephenate | cytosol | 5.4.99.5 | QQQ92712.1 or QQQ94286.1 or QQQ92712.1 | -
Prephenate:NAD+ oxidoreductase(decarboxylating) | Prephenate + NAD => p-hydroxyphenylpyruvate + NADH + CO2 | cytosol | 1.3.1.12 | QQQ93268.1 or QQQ93267.1 | -
Prephenate:NADP+ oxidoreductase(decarboxylating) | NADP + Prephenate => NADPH + CO2 + p-hydroxyphenylpyruvate | cytosol | 1.3.1.13 | QQQ93267.1 | -
prephenate hydro-lyase (decarboxylating; phenylpyruvate-forming) | H+ + Prephenate => Phenylpyruvate + H2O + CO2 | cytosol | 4.2.1.51, 4.2.1.91 | QQQ92712.1 or QQQ94286.1 or QQQ92712.1 | -
chorismate pyruvate-lyase (amino-accepting; anthranilate-forming) | NH3 + Chorismate => H2O + Pyruvate + H+ + Anthranilate | cytosol | 4.1.3.27 | QQQ92891.1 | -
Shikimate:NADP+ 3-oxidoreductase | NADP + Shikimate <=> 3-Dehydroshikimate + NADPH + H+ | cytosol | 1.1.1.25, 1.1.1.282 | QQQ95582.1 | -
shikimate:NAD+ 3-oxidoreductase | NAD + Shikimate <=> NADH + H+ + 3-Dehydroshikimate | cytosol | 1.1.1.-, 1.1.1.282 | QQQ95582.1 | -
L-quinate:NAD+ 3-oxidoreductase | Quinate + NAD <=> NADH + H+ + 5-Dehydroquinate | cytosol | 1.1.1.24, 1.1.1.282 | QQQ95582.1 | -
3-Dehydroquinate hydro-lyase | 5-Dehydroquinate => H2O + 3-Dehydroshikimate | cytosol | 4.2.1.10 | QQQ92320.1 or QQQ91552.1 | -
L-quinate:NADP+ 3-oxidoreductase | NADP + Quinate <=> NADPH + H+ + 5-Dehydroquinate | cytosol | 1.1.1.282 | QQQ95582.1 | -
Phosphoenolpyruvate:D-erythrose-4-phosphate C-(1-carboxyvinyl)transferase (phosphate hydrolysing, 2-carboxy-2-oxoethyl-forming) | H2O + Phosphoenolpyruvate + D-Erythrose4-phosphate => Phosphate + DAHP | cytosol | 2.5.1.54, 4.1.2.15 | QQQ92530.1 and (QQQ91571.1 or QQQ92346.1) | -
2-Dehydro-3-deoxy-D-arabino-heptonate 7-phosphate phosphate-lyase (cyclyzing) | DAHP => 5-Dehydroquinate + Phosphate | cytosol | 4.2.3.4 | QQQ91555.1 or QQQ93076.1 | -
2-amino-3,7-dideoxy-D-threo-hept-6-ulosonate synthase | 6-deoxy-5-ketofructose 1-phosphate + L-Aspartate4-semialdehyde <=> Hydroxypyruvaldehyde phosphate + 2-Amino-3,7-dideoxy-D-threo-hept-6-ulosonic acid | cytosol | 2.2.1.-, 2.2.1.10, 4.1.2.- | QQQ95285.1 | -